A KEGG organism pathway
Organism: Chlamydia pneumoniae LPCoLN (Prokaryotes > Bacteria > Chlamydiota > Chlamydia)
Projected from a reference pathway through KEGG orthologs, so not all of it need apply to this organism.
Only part of this genome's gene assignments is listed here.

[Reaction sequence 1]
Step 1: D-Fructose 6-phosphate => D-Glucosamine 6-phosphate. L-Glutamine + D-Fructose 6-phosphate <=> L-Glutamate + D-Glucosamine 6-phosphate (R00768, EC 2.6.1.16). Catalysed by glutamine---fructose-6-phosphate transaminase (isomerizing): glmS (CPK_ORF00383).
Step 2: D-Glucosamine 6-phosphate => alpha-D-Glucosamine 1-phosphate. alpha-D-Glucosamine 1-phosphate <=> D-Glucosamine 6-phosphate (R02060, EC 5.4.2.10). Catalysed by phosphoglucosamine mutase: glmM (CPK_ORF00382).
Step 3: alpha-D-Glucosamine 1-phosphate => N-Acetyl-alpha-D-glucosamine 1-phosphate. Acetyl-CoA + alpha-D-Glucosamine 1-phosphate <=> CoA + N-Acetyl-alpha-D-glucosamine 1-phosphate (R05332, EC 2.3.1.157). Catalysed by glucosamine-1-phosphate N-acetyltransferase: CPK_ORF00155.
Step 4: N-Acetyl-alpha-D-glucosamine 1-phosphate => UDP-N-acetyl-alpha-D-glucosamine. UTP + N-Acetyl-alpha-D-glucosamine 1-phosphate <=> Diphosphate + UDP-N-acetyl-alpha-D-glucosamine (R00416, EC 2.7.7.23). Catalysed by UDP-N-acetylglucosamine/UDP-N-acetylgalactosamine diphosphorylase: CPK_ORF00262.

[Reaction sequence 2]
Step 1: D-Fructose 6-phosphate => D-Glucosamine 6-phosphate. Reaction R00768 (glmS), as in step 1 of reaction sequence 1.
Step 2: D-Glucosamine 6-phosphate => alpha-D-Glucosamine 1-phosphate. Reaction R02060 (glmM), as in step 2 of reaction sequence 1.
Step 3: alpha-D-Glucosamine 1-phosphate => N-Acetyl-alpha-D-glucosamine 1-phosphate. Reaction R05332 (CPK_ORF00155), as in step 3 of reaction sequence 1.
Step 4: N-Acetyl-alpha-D-glucosamine 1-phosphate => UDP-N-acetyl-alpha-D-glucosamine. Reaction R00416 (CPK_ORF00262), as in step 4 of reaction sequence 1.
Step 5: UDP-N-acetyl-alpha-D-glucosamine => UDP-N-acetyl-3-(1-carboxyvinyl)-D-glucosamine. Phosphoenolpyruvate + UDP-N-acetyl-alpha-D-glucosamine <=> UDP-N-acetyl-3-(1-carboxyvinyl)-D-glucosamine + Orthophosphate (R00660, EC 2.5.1.7). Catalysed by UDP-N-acetylglucosamine 1-carboxyvinyltransferase: murA (CPK_ORF01087).
Step 6: UDP-N-acetyl-3-(1-carboxyvinyl)-D-glucosamine => UDP-N-acetylmuramate. UDP-N-acetylmuramate + NAD+ <=> UDP-N-acetyl-3-(1-carboxyvinyl)-D-glucosamine + NADH + H+ (R03191, EC 1.3.1.98). Catalysed by UDP-N-acetylmuramate dehydrogenase: murB (CPK_ORF00412). Alternatively: UDP-N-acetylmuramate + NADP+ <=> UDP-N-acetyl-3-(1-carboxyvinyl)-D-glucosamine + NADPH + H+ (R03192, EC 1.3.1.98). Catalysed by UDP-N-acetylmuramate dehydrogenase: murB.

[Reaction sequence 3 (genes listed for only part of it)]
Step 1: D-Ribulose 5-phosphate => D-Arabinose 5-phosphate. D-Arabinose 5-phosphate <=> D-Ribulose 5-phosphate (R01530, EC 5.3.1.13). Catalysed by arabinose-5-phosphate isomerase: CPK_ORF01041.
Step 2: D-Arabinose 5-phosphate => 3-Deoxy-D-manno-octulosonate 8-phosphate. 3-Deoxy-D-manno-octulosonate 8-phosphate + Orthophosphate <=> Phosphoenolpyruvate + D-Arabinose 5-phosphate + H2O (R03254, EC 2.5.1.55). Catalysed by 2-dehydro-3-deoxyphosphooctonate aldolase (KDO 8-P synthase): kdsA (CPK_ORF00126).
Step 3: 3-Deoxy-D-manno-octulosonate 8-phosphate => 3-Deoxy-D-manno-octulosonate. Reaction R03350.
Step 4: 3-Deoxy-D-manno-octulosonate => CMP-3-deoxy-D-manno-octulosonate. CTP + 3-Deoxy-D-manno-octulosonate <=> Diphosphate + CMP-3-deoxy-D-manno-octulosonate (R03351, EC 2.7.7.38). Catalysed by 3-deoxy-manno-octulosonate cytidylyltransferase (CMP-KDO synthetase): kdsB (CPK_ORF00744).

[Further reactions]
* D-Mannose 6-phosphate <=> D-Mannose 1-phosphate (R01818, EC 5.4.2.8). Catalysed by phosphomannomutase: CPK_ORF00559.
* N-Acetyl-alpha-D-galactosamine 1-phosphate => UDP-N-acetyl-D-galactosamine. UTP + N-Acetyl-alpha-D-galactosamine 1-phosphate <=> Diphosphate + UDP-N-acetyl-D-galactosamine (R10183, EC 2.7.7.83). Catalysed by UDP-N-acetylglucosamine/UDP-N-acetylgalactosamine diphosphorylase: CPK_ORF00262.
* D-Glucose 1-phosphate => ADP-glucose. ATP + D-Glucose 1-phosphate <=> Diphosphate + ADP-glucose (R00948, EC 2.7.7.27). Catalysed by glucose-1-phosphate adenylyltransferase: glgC (CPK_ORF00006).
* alpha-D-Glucose 6-phosphate <=> D-Fructose 6-phosphate (R13199, EC 5.3.1.9). Catalysed by glucose-6-phosphate isomerase: pgi (CPK_ORF00452).

Name of this pathway: Biosynthesis of nucleotide sugars - Chlamydia pneumoniae LPCoLN
KEGG pathway clp01250
Class: Pathway map

[Modules complete in this genome]
* UDP-GlcNAc biosynthesis, prokaryotes, Fru-6P => UDP-GlcNAc (M00909)
